One subsystem of Thermotoga maritima MSB8 (ModelSEED/ProjectNotebooks), a genome-scale metabolic model of Thermotoga maritima MSB8: 15 reactions and 12 genes.
The model file names no subsystems; reactions are grouped by the subsystem or pathway that their identifiers have in BiGG, VMH, KEGG or MetaCyc, so a group may be only a fragment of its pathway.

1. L-aspartate:NAD+ oxidoreductase (deaminating), EC 1.4.1.21
   L-Aspartate + NAD -> 2 H+ + Iminoaspartate + NADH  (cytosol)
   Genes: peg_1627

2. quinolinate synthase, EC 2.5.1.72
   Iminoaspartate + Glycerone-phosphate -> 2 H2O + Quinolinate + Phosphate + H+  (cytosol)
   Genes: peg_1628

3. Nicotinate-nucleotide:pyrophosphate phosphoribosyltransferase, EC 2.4.2.19
   Quinolinate + 2 H+ + PRPP -> CO2 + PPi + Nicotinate ribonucleotide  (cytosol)
   Genes: peg_1629

4. Nicotinate D-ribonucleotide:pyrophosphate phosphoribosyltransferase, EC 2.4.2.11
   PPi + Nicotinate ribonucleotide <-> Niacin + H+ + PRPP  (cytosol)
   Genes: peg_468

5. Nicotinate D-ribonucleoside:orthophosphate ribosyltransferase, EC 2.4.2.1
   Phosphate + Nicotinate D-ribonucleoside <-> Niacin + Ribose 1-phosphate  (cytosol)
   Genes: peg_1719 or peg_1580

6. N-Ribosylnicotinamide:orthophosphate ribosyltransferase, EC 2.4.2.1
   Phosphate + N-Ribosylnicotinamide <-> Nicotinamide + Ribose 1-phosphate  (cytosol)
   Genes: peg_1719 or peg_1580

7. Nicotinamide amidohydrolase, EC 3.5.1.19, 3.5.1.4
   H2O + Nicotinamide -> Niacin + NH3  (cytosol)
   Genes: peg_469

8. ATP:nicotinamide-nucleotide adenylyltransferase, EC 2.7.7.1, 2.7.7.18
   ATP + Nicotinate ribonucleotide <-> Deamido-NAD + PPi  (cytosol)
   Genes: peg_97

9. Deamino-NAD+:ammonia ligase (AMP-forming), EC 6.3.1.5, 6.3.5.1
   ATP + Deamido-NAD + NH3 -> PPi + NAD + AMP  (cytosol)
   Genes: peg_1242 or peg_638

10. Deamido-NAD+:L-glutamine amido-ligase (AMP-forming), EC 6.3.5.1
   H2O + ATP + Deamido-NAD + L-Glutamine -> L-Glutamate + PPi + NAD + AMP  (cytosol)
   Genes: peg_1242

11. Nicotinate D-ribonucleotide phosphohydrolase, EC 3.1.3.5
   H2O + Nicotinate ribonucleotide -> Phosphate + H+ + Nicotinate D-ribonucleoside  (cytosol)
   Genes: peg_1858

12. L-aspartate:NADP+ oxidoreductase (deaminating), EC 1.4.1.21
   L-Aspartate + NADP -> 2 H+ + Iminoaspartate + NADPH  (cytosol)
   Genes: peg_1627

13. Nicotinamide ribonucleotide phosphohydrolase, EC 3.1.3.5
   H2O + Nicotinamide ribonucleotide -> Phosphate + H+ + N-Ribosylnicotinamide  (cytosol)
   Genes: peg_1858

14. ATP:nicotinamide-nucleotide adenylyltransferase, EC 2.7.7.1, 2.7.7.18
   ATP + Nicotinamide ribonucleotide <-> PPi + NAD  (cytosol)
   Genes: peg_97

15. ATP:NAD+ 2'-phosphotransferase, EC 2.7.1.23
   ATP + NAD <-> ADP + NADP  (cytosol)
   Genes: peg_1715

Subsystem: Nicotinate and nicotinamide metabolism